Organism: Drosophila melanogaster
Category: Metabolic

Reactions:
1. NADH + Dihydroxyacetone phosphate + Hydrogen Ion => NAD + Glycerol 3-phosphate; enzyme: Glycerol-3-phosphate dehydrogenase [NAD(+)], cytoplasmic (Gpdh)
2. Tetradecanoyl-CoA + Glycerol 3-phosphate => Coenzyme A + LPA(14:0/0:0); enzyme: BcDNA.GH07066 (mino)
3. Transport: LPA(14:0/0:0) [Mitochondrial Outer Membrane] => LPA(14:0/0:0) [Endoplasmic Reticulum Membrane]
4. Oleoyl-CoA + LPA(14:0/0:0) => Coenzyme A + PA(14:0/18:1(9Z)); enzyme: 1-acyl-sn-glycerol-3-phosphate acyltransferase (Agpat1)
5. Water + PA(14:0/18:1(9Z)) => DG(14:0/18:1(9Z)/0:0) + Phosphate; enzyme: Phosphatidate phosphatase (wun)
6. DG(14:0/18:1(9Z)/0:0) + cis-Vaccenoyl-CoA => Coenzyme A + TG(14:0/18:1(9Z)/18:1(11Z)); enzyme: O-acyltransferase (CG8112)

Linked pathways:
Glycolysis via Dihydroxyacetone phosphate

Proteins:
Putative phosphatidate phosphatase (wun, Q9V576); BcDNA.GH07066 (mino, Q9Y137); O-acyltransferase (CG8112, Q8MYW9); 1-acyl-sn-glycerol-3-phosphate acyltransferase (Agpat1, Q9VYJ4); Glycerol-3-phosphate dehydrogenase [NAD(+)], cytoplasmic (Gpdh, Q9VML0)

Metabolites:
Coenzyme A; DG(14:0/18:1(9Z)/0:0); Dihydroxyacetone phosphate; Glycerol 3-phosphate; Hydrogen Ion; LPA(14:0/0:0); NAD; NADH; Oleoyl-CoA; PA(14:0/18:1(9Z)); Phosphate; TG(14:0/18:1(9Z)/18:1(11Z)); Tetradecanoyl-CoA; Water; cis-Vaccenoyl-CoA

Description:
A triglyceride (TG, triacylglycerol, TAG, or triacylglyceride) is an ester derived from glycerol and three fatty acids. Triglycerides are the main constituents of body fat in humans and other animals, as well as vegetable fat (Wikipedia). De novo biosynthesis of triglycerides is also known as the phosphatidic acid pathway. All membrane-localized enzymes are coloured dark green in the image. First, dihydroxyacetone phosphate (or glycerone phosphate) from glycolysis is used by the cytoplasmic enzyme glycerol-3-phosphate dehydrogenase [NAD(+)] to synthesize sn-glycerol 3-phosphate. Second, the mitochondrial outer membrane enzyme glycerol-3-phosphate acyltransferase esterifies an acyl-group to the sn-1 position of sn-glycerol 3-phosphate to form 1-acyl-sn-glycerol 3-phosphate (lysophosphatidic acid or LPA). The next three steps are localized to the endoplasmic reticulum membrane. The enzyme 1-acyl-sn-glycerol-3-phosphate acyltransferase converts LPA into phosphatidic acid (1,2-diacyl-sn-glycerol 3-phosphate) by esterifying an acyl-group to the sn-2 position of the glycerol backbone. Next, phosphatidate phosphatase catalyzes the conversion of phosphatidic acid into diacylglycerol. Last, the enzyme diacylglycerol O-acyltransferase synthesizes triacylglycerol from diacylglycerol and a fatty acyl-CoA.

Pathway: De Novo Triacylglycerol Biosynthesis TG(14:0/18:1(9Z)/18:1(11Z)) (SMP0095771, PW096794)